Purine catabolism in Salmonella enterica subsp enterica serovar Agona str 40 E 08
Subsystem of AGORA2 Salmonella enterica subsp enterica serovar Agona str 40 E 08, a genome-scale metabolic model of Salmonella enterica subsp enterica serovar Agona str 40 E 08, version 2.01. It holds 17 reactions and 23 genes.

1. 5aizc decarboxylase, EC 4.1.1.21
   5-amino-1-(5-phospho-D-ribosyl)imidazole-4-carboxylate + proton => 5-amino-1-(5-phospho-D-ribosyl)imidazole + Carbon dioxide  (cytosol)
   Genes: (SA40A_RS11300 and SA40A_RS11305) or SA40A_RS11300 or SA40A_RS11305
   MetaNetX MNXR81638

2. 5-Hydroxyisourate amidohydrolase
   5-Hydroxyisourate + Water <=> 5-Hydroxy-2-oxo-4-ureido-2,5-dihydro-1H-imidazole-5-carboxylate + proton  (cytosol)
   Genes: WP_000126601.1 or SA40A_RS14000 or WP_000459942.1

3. Adenosine Deaminase, EC 3.5.4.4
   Adenosine + Water + proton => Inosine + Ammonium  (cytosol)
   Genes: SA40A_RS12575 or WP_000565565.1
   Rhea 24411; KEGG R01560; MetaNetX MNXR95432

4. Purine-Nucleoside Phosphorylase (Inosine), EC 2.4.2.1, 2.4.2.15
   Inosine + hydrogenphosphate <=> Hypoxanthine + alpha-D-Ribose 1-phosphate  (cytosol)
   Genes: SA40A_RS21300 or SA40A_RS19875 or (WP_000224864.1 or WP_001119748.1)
   Rhea 27649; KEGG R01863; MetaNetX MNXR103347

5. Purine-Nucleoside Phosphorylase (Deoxyinosine), EC 2.4.2.1, 2.4.2.4
   Deoxyinosine + hydrogenphosphate <=> 2-Deoxy-D-ribose 1-phosphate + Hypoxanthine  (cytosol)
   Genes: SA40A_RS21300 or SA40A_RS19875 or (WP_000224864.1 or WP_001119748.1)
   Rhea 27753; KEGG R02748; MetaNetX MNXR103348

6. Purine-Nucleoside Phosphorylase (Deoxyadenosine), EC 2.4.2.1
   2-deoxyadenosine + hydrogenphosphate <=> 2-Deoxy-D-ribose 1-phosphate + Adenine  (cytosol)
   Genes: SA40A_RS21300 or SA40A_RS19875 or (WP_001119748.1 or WP_000224864.1)
   Rhea 27745; KEGG R02557; MetaNetX MNXR103344

7. Purine-Nucleoside Phosphorylase (Deoxyguanosine), EC 2.4.2.1, 2.4.2.4
   Deoxyguanosine + hydrogenphosphate <=> 2-Deoxy-D-ribose 1-phosphate + Guanine  (cytosol)
   Genes: SA40A_RS21300 or SA40A_RS19875 or (WP_000224864.1 or WP_001119748.1)
   Rhea 27741; KEGG R01969; MetaNetX MNXR103346

8. Guanine Deaminase, EC 3.5.4.3
   Guanine + Water + proton => Ammonium + Xanthine  (cytosol)
   Genes: SA40A_RS12575 or WP_000565565.1
   Rhea 14668; KEGG R01676; MetaNetX MNXR100464

9. Xanthine phosphoribosyltransferase, reversible, EC 2.4.2.22, 2.4.2.8
   Diphosphate + Xanthosine 5-phosphate <=> 5-Phospho-alpha-D-ribose 1-diphosphate + Xanthine  (cytosol)
   Genes: SA40A_RS26555 or SA40A_RS26405 or WP_001292018.1
   MetaNetX MNXR70076

10. Purine-Nucleoside Phosphorylase (Guanosine), EC 2.4.2.1, 2.4.2.15
   Guanosine + hydrogenphosphate <=> Guanine + alpha-D-Ribose 1-phosphate  (cytosol)
   Genes: SA40A_RS21300 or SA40A_RS19875 or (WP_001119748.1 or WP_000224864.1)
   Rhea 13236; KEGG R02147; MetaNetX MNXR103345

11. Purine nucleoside:orthophosphate ribosyltransferase
   Nebularine + hydrogenphosphate <=> Purine + alpha-D-Ribose 1-phosphate  (cytosol)
   Genes: WP_001119748.1 or WP_000224864.1

12. adenosine hydrolase, EC 3.2.2.8
   Adenosine + Water => Adenine + D-ribose  (cytosol)
   Genes: SA40A_RS21690
   MetaNetX MNXR68287

13. allantoinase, EC 3.5.2.5
   Allantoin + Water => allantoate + proton  (cytosol)
   Genes: SA40A_RS11250
   MetaNetX MNXR81659

14. Allantoate amidinohydrolase, EC 3.5.3.4
   allantoate + Water <=> (-)-Ureidoglycolate + Urea  (cytosol)
   Genes: WP_000195681.1
   MetaNetX MNXR665

15. ureidoglycolate dehydrogenase, EC 1.1.1.154
   Nicotinamide adenine dinucleotide + (-)-Ureidoglycolate => proton + Nicotinamide adenine dinucleotide - reduced + Oxalureate  (cytosol)
   Genes: (SA40A_RS11275 or WP_000703929.1 or WP_000104231.1) or (WP_000104231.1 or WP_000703929.1 or SA40A_RS11275)
   MetaNetX MNXR5296

16. (S)-urdglyc[c]:nad[c]P+ oxidoreductase, EC 1.1.1.154
   Nicotinamide adenine dinucleotide phosphate + (-)-Ureidoglycolate <=> proton + Nicotinamide adenine dinucleotide phosphate - reduced + Oxalureate  (cytosol)
   Genes: (WP_000703929.1 or SA40A_RS11275 or WP_000104231.1) or (SA40A_RS11275 or WP_000703929.1 or WP_000104231.1)
   MetaNetX MNXR6856

17. 5-Nucleotidase (IMP), EC 3.1.3.5, 3.1.3.99
   Water + IMP => Inosine + hydrogenphosphate  (cytosol)
   Genes: SA40A_RS21605 or SA40A_RS11110 or SA40A_RS25265
   Rhea 27721; KEGG R01126; MetaNetX MNXR102030

Genes: SA40A_RS11300, SA40A_RS11305, WP_000126601.1, SA40A_RS14000, WP_000459942.1, SA40A_RS12575, WP_000565565.1, SA40A_RS21690, WP_000195681.1, SA40A_RS11250, SA40A_RS21605, SA40A_RS11110, SA40A_RS25265, WP_001119748.1, WP_000224864.1, SA40A_RS21300, SA40A_RS19875, SA40A_RS11275, WP_000703929.1, WP_000104231.1, SA40A_RS26555, SA40A_RS26405, WP_001292018.1